One subsystem of Nostoc-punctiforme (paromita98/RECONSTRUCTION-OF-GENOME-SCALE-METABOLIC-MODEL), a genome-scale metabolic model of Nostoc punctiforme: 7 reactions and 5 genes.

1. UDPglucose 4-epimerase, EC 5.1.3.2
   UDP-glucose ⇌ UDP-galactose  (cytosol)
   Genes: NC_010628_1_280302_281279 or NC_010628_1_5201821_5200844 or NC_010628_1_6013215_6014171
   MetaNetX MNXR105057

2. UTP:alpha-D-galactose-1-phosphate uridylyltransferase, EC 2.7.7.64, 2.7.7.10
   UTP + D-Galactose 1-phosphate ⇌ PPi + UDP-galactose  (cytosol)
   Genes: NC_010628_1_261840_262883
   KEGG R00502; MetaNetX MNXR100014

3. UDP-N-acetyl-D-glucosamine 4-epimerase, EC 5.1.3.2
   UDP-N-acetylglucosamine ⇌ UDP-N-acetyl-D-galactosamine  (cytosol)
   Genes: NC_010628_1_280302_281279 or NC_010628_1_5201821_5200844 or NC_010628_1_6013215_6014171
   KEGG R00418; MetaNetX MNXR105027

4. ATP:D-galactose 1-phosphotransferase, EC 2.7.1.6
   ATP + Galactose → H+ + ADP + D-Galactose 1-phosphate  (cytosol)
   Genes: NC_010628_1_268457_269365
   KEGG R01092; MetaNetX MNXR99985

5. dTDPglucose 4-epimerase, EC 5.1.3.2
   dTDPglucose ⇌ dTDP-galactose  (cytosol)
   Genes: NC_010628_1_280302_281279 or NC_010628_1_5201821_5200844 or NC_010628_1_6013215_6014171
   KEGG R02984; MetaNetX MNXR107867

6. ATP:D-galactose 1-phosphotransferase, EC 2.7.1.6
   ATP + beta D-Galactose → H+ + ADP + D-Galactose 1-phosphate  (cytosol)
   Genes: NC_010628_1_268457_269365

7. ATP:D-galactose 1-phosphotransferase, EC 2.7.1.6
   ATP + alpha-D-Galactose → H+ + ADP + D-Galactose 1-phosphate  (cytosol)
   Genes: NC_010628_1_268457_269365

Subsystem: D-galactose detoxification